One subsystem of ModelinRefCondition_udp (SystemsBioinformatics/cbmpy), a genome-scale metabolic model of an organism or community that the file does not name: 22 reactions.
The model file names no subsystems; reactions are grouped by the subsystem or pathway that their identifiers have in BiGG, VMH, KEGG or MetaCyc, so a group may be only a fragment of its pathway.

- ATP + D-Glucose → ADP + H+ + D-Glucose 6-phosphate in the cytosol. Glucokinase, no gene assigned.
- D-Glycerate 2-phosphate ⇌ H2O + Phosphoenolpyruvate in the cytosol. enolase (EC 4.2.1.11), no gene assigned.
- ADP + H+ + Phosphoenolpyruvate → ATP + Pyruvate in the cytosol. pyruvate kinase (EC 2.7.1.40), no gene assigned.
- NAD+ + CoA + Pyruvate → NADH + CO2 + Acetyl-CoA in the cytosol. pyruvate dehydrogenase (EC 1.2.1, 1.2.1.51, 1.2.4.1), no gene assigned.
- ATP + H2O + Pyruvate → 2 H+ + Phosphate + AMP + Phosphoenolpyruvate in the cytosol. phosphoenolpyruvate synthase (EC 2.7.9.2), no gene assigned.
- CoA + Pyruvate + 2 Oxidized ferredoxin → H+ + CO2 + Acetyl-CoA + 2 Reduced ferredoxin in the cytosol. Pyruvate-ferredoxin oxidoreductase (EC 1.2.7.1, 1.2.7.11), no gene assigned.
- D-Glycerate 2-phosphate ⇌ 3-Phospho-D-glycerate in the cytosol. phosphoglycerate mutase (EC 5.4.2.1, 5.4.2.11, 5.4.2.12), no gene assigned.
- ATP + 3-Phospho-D-glycerate ⇌ ADP + 3-Phospho-D-glyceroyl phosphate in the cytosol. phosphoglycerate kinase (EC 2.7.2.3), no gene assigned.
- H+ + NADPH + 3-Phospho-D-glyceroyl phosphate → NADP+ + Phosphate + Glyceraldehyde 3-phosphate in the cytosol. glyceraldehyde-3-phosphate dehydrogenase (NAD(P)+) (phosphorylating) (EC 1.2.1.13, 1.2.1.59), no gene assigned.
- Dihydroxyacetone phosphate ⇌ Glyceraldehyde 3-phosphate in the cytosol. triose-phosphate isomerase (EC 5.3.1.1), no gene assigned.
- D-Fructose 1,6-bisphosphate ⇌ Glyceraldehyde 3-phosphate + Dihydroxyacetone phosphate in the cytosol. fructose-bisphosphate aldolase (EC 4.1.2.13), no gene assigned.
- 3-Phospho-D-glyceroyl phosphate ⇌ H+ + 2,3-Disphospho-D-glycerate in the cytosol. Diphosphoglyceromutase (EC 5.4.2.4), no gene assigned.
- ATP + D-Glucose → ADP + D-Glucose 6-phosphate + H+ in the cytosol. hexokinase (D-glucose_ATP) (EC 2.7.1.1, 2.7.1.2), no gene assigned.
- D-Glucose 6-phosphate ⇌ D-Fructose 6-phosphate in the cytosol. Glucose-6-phosphate isomerase (EC 5.3.1.9), no gene assigned.
- ATP + D-Fructose 6-phosphate → ADP + H+ + D-Fructose 1,6-bisphosphate in the cytosol. Phosphofructokinase (EC 2.7.1.11), no gene assigned.
- H2O + D-Fructose 1,6-bisphosphate → Phosphate + D-Fructose 6-phosphate in the cytosol. fructose-bisphosphatase (EC 3.1.3.11), no gene assigned.
- NADP+ + Ethanol ⇌ H+ + NADPH + Acetaldehyde in the cytosol. alcohol dehydrogenase (ethanol, NADP) (EC 1.1.1.1, 1.1.1.184, 1.1.1.2), no gene assigned.
- Phosphate + Glycogen → D-Glucose 1-phosphate in the cytosol. glycogen phosphorylase, no gene assigned.
- ATP + H+ + D-Glucose 1-phosphate → Diphosphate + ADPglucose in the cytosol. glucose-1-phosphate adenylyltransferase (EC 2.7.7.27), no gene assigned.
- ADPglucose → ADP + H+ + Glycogen in the cytosol. glycogen synthase (ADPGlc) (EC 2.4.1.21), no gene assigned.
- Glycogen → branching glycogen in the cytosol. 1,4-alpha-glucan branching enzyme (glycogen -> bglycogen) (EC 2.4.1.18), no gene assigned.
- Phosphate + branching glycogen → D-Glucose 1-phosphate in the cytosol. glycogen phosphorylase (EC 2.4.1.1), no gene assigned.

Subsystem: Glycolysis / Gluconeogenesis